# Carbon fixation in photosynthetic organisms - Vibrio sp. sp1
KEGG pathway vip00710
Organism: Vibrio sp. sp1 (Prokaryotes > Bacteria > other Gammaproteobacteria > Vibrio)
Derived from the reference map by orthology, which does not show that the pathway is active here.
Class: Metabolism > Energy metabolism

CAM (Crassulacean acid metabolism), dark (module M00168, complete in this genome):
Step 1: Phosphoenolpyruvate + CO2 => Oxaloacetate. Orthophosphate + Oxaloacetate <=> H2O + Phosphoenolpyruvate + CO2 (R00345, EC 4.1.1.31). Catalysed by phosphoenolpyruvate carboxylase: ppc (H9L11_05025).
Step 2: Oxaloacetate => (S)-Malate. (S)-Malate + NAD+ <=> Oxaloacetate + NADH + H+ (R00342, EC 1.1.1.37). Catalysed by malate dehydrogenase: mdh (H9L11_08590).

Reductive pentose phosphate cycle (Calvin cycle) (module M00165, partly present):
Step 1: CO2 + D-Ribulose 1,5-bisphosphate => 3-Phospho-D-glycerate. Reaction R00024. No gene is listed for this step.
Step 2: 3-Phospho-D-glycerate => 3-Phospho-D-glyceroyl phosphate. ATP + 3-Phospho-D-glycerate <=> ADP + 3-Phospho-D-glyceroyl phosphate (R01512, EC 2.7.2.3). Catalysed by phosphoglycerate kinase: H9L11_04140.
Step 3: 3-Phospho-D-glyceroyl phosphate => D-Glyceraldehyde 3-phosphate. D-Glyceraldehyde 3-phosphate + Orthophosphate + NAD+ <=> 3-Phospho-D-glyceroyl phosphate + NADH + H+ (R01061, EC 1.2.1.12). Catalysed by glyceraldehyde 3-phosphate dehydrogenase (phosphorylating): gap (H9L11_01940), H9L11_23060.
Step 4: D-Glyceraldehyde 3-phosphate <=> Glycerone phosphate (R01015, EC 5.3.1.1). Catalysed by triosephosphate isomerase (TIM): tpiA (H9L11_08140).
Step 5: D-Glyceraldehyde 3-phosphate + Glycerone phosphate => D-Fructose 1,6-bisphosphate. D-Fructose 1,6-bisphosphate <=> Glycerone phosphate + D-Glyceraldehyde 3-phosphate (R01068, EC 4.1.2.13). Catalysed by fructose-bisphosphate aldolase, class II: fbaA (H9L11_04135).
Step 6: D-Fructose 1,6-bisphosphate => D-Fructose 6-phosphate. D-Fructose 1,6-bisphosphate + H2O <=> D-Fructose 6-phosphate + Orthophosphate (R00762, EC 3.1.3.11). Catalysed by fructose-1,6-bisphosphatase II: glpX (H9L11_08165); fructose-1,6-bisphosphatase I: fbp (H9L11_08530).
Step 7: D-Fructose 6-phosphate + D-Glyceraldehyde 3-phosphate <=> D-Erythrose 4-phosphate + D-Xylulose 5-phosphate (R01067, EC 2.2.1.1). Catalysed by transketolase: tkt (H9L11_04160), tkt (H9L11_22815).
Step 8: D-Erythrose 4-phosphate + Glycerone phosphate => Sedoheptulose 1,7-bisphosphate. Sedoheptulose 1,7-bisphosphate <=> Glycerone phosphate + D-Erythrose 4-phosphate (R01829, EC 4.1.2.13). Catalysed by fructose-bisphosphate aldolase, class II: fbaA.
Step 9: From the product of step 7: D-Erythrose 4-phosphate + D-Fructose 6-phosphate => Sedoheptulose 7-phosphate + D-Glyceraldehyde 3-phosphate. Sedoheptulose 7-phosphate + D-Glyceraldehyde 3-phosphate <=> D-Erythrose 4-phosphate + D-Fructose 6-phosphate (R08575, EC 2.2.1.2). Catalysed by transaldolase: tal (H9L11_22810).
Step 10: From the product of step 8: Sedoheptulose 1,7-bisphosphate => Sedoheptulose 7-phosphate. Reaction R01845. No gene is listed for this step.
Step 11: Sedoheptulose 7-phosphate + D-Glyceraldehyde 3-phosphate <=> D-Ribose 5-phosphate + D-Xylulose 5-phosphate (R01641, EC 2.2.1.1). Catalysed by transketolase: tkt.
Step 12: D-Ribose 5-phosphate <=> D-Ribulose 5-phosphate (R01056, EC 5.3.1.6). Catalysed by ribose 5-phosphate isomerase A: rpiA (H9L11_04100).
Step 13: From the product of step 11: D-Xylulose 5-phosphate => D-Ribulose 5-phosphate. D-Ribulose 5-phosphate <=> D-Xylulose 5-phosphate (R01529, EC 5.1.3.1). Catalysed by ribulose-phosphate 3-epimerase: H9L11_04925.
Step 14: D-Ribulose 5-phosphate => D-Ribulose 1,5-bisphosphate. ATP + D-Ribulose 5-phosphate <=> ADP + D-Ribulose 1,5-bisphosphate (R01523, EC 2.7.1.19). Catalysed by phosphoribulokinase: H9L11_05170.

Further reactions:
* Oxaloacetate => Phosphoenolpyruvate. ATP + Oxaloacetate <=> ADP + Phosphoenolpyruvate + CO2 (R00341, EC 4.1.1.49). Catalysed by phosphoenolpyruvate carboxykinase (ATP): pckA (H9L11_07455).
* (S)-Malate <=> Pyruvate + CO2. (S)-Malate + NADP+ <=> Pyruvate + CO2 + NADPH + H+ (R00216, EC 1.1.1.40). Catalysed by malate dehydrogenase (oxaloacetate-decarboxylating)(NADP+): H9L11_05055.

Modules complete in this genome:
* CAM (Crassulacean acid metabolism), dark (M00168)
